Lactobacillus plantarum strain Nizo2259 (Tjmoutinho/Lactobacillus): Phosphonate and phosphinate metabolism
Organism: Lactiplantibacillus plantarum
3 reactions and 3 genes.
The model file names no subsystems; reactions are grouped by the subsystem or pathway that their identifiers have in BiGG, VMH, KEGG or MetaCyc, so a group may be only a fragment of its pathway.

- CTP + Ciliatine <-> PPi + H+ + CMPciliatine in the cytosol. CTP:ethanolamine-phosphate cytidylyltransferase (EC 2.7.7.14), encoded by 1590_._234_._peg_._3052.
- Pyruvate + Ciliatine <-> L-Alanine + Phosphonoacetaldehyde in the cytosol. (2-Aminoethyl)phosphonate:pyruvate aminotransferase (EC 2.6.1.37), encoded by 1590_._234_._peg_._1867.
- H2O + Phosphonoacetaldehyde -> Phosphate + H+ + Acetaldehyde in the cytosol. 2-Phosphonoacetaldehyde phosphonohydrolase (EC 3.11.1.1), encoded by 1590_._234_._peg_._1868.

Genes: 1590_._234_._peg_._3052, 1590_._234_._peg_._1868, 1590_._234_._peg_._1867